Transport, ABC system in an organism or community that the file does not name
Subsystem of SRR9274967.asm1 (Gibbons-Lab/2021_microbiome_course_data), a genome-scale metabolic model of an organism or community that the file does not name. It holds 6 reactions and 9 genes.
The model file names no subsystems; reactions are grouped by the subsystem or pathway that their identifiers have in BiGG, VMH, KEGG or MetaCyc, so a group may be only a fragment of its pathway.

1. GABA transport via ABC system  periplasm
   4-Aminobutanoate [periplasm] + ATP [cytosol] + H2O [cytosol] -> 4-Aminobutanoate [cytosol] + ADP [cytosol] + H+ [cytosol] + Phosphate [cytosol]
   Genes: k141_3_145

2. L Alaninylglutamate  LalaLglu  transport via ABC system  periplasm
   L-alanine-L-glutamate [periplasm] + ATP [cytosol] + H2O [cytosol] -> L-alanine-L-glutamate [cytosol] + ADP [cytosol] + H+ [cytosol] + Phosphate [cytosol]
   Genes: (k141_34_103 and k141_34_54 and k141_37_200) or (k141_34_103 and k141_34_54 and k141_37_200 and k141_37_204)

3. Beta alanyl L alanine transport via ABC system  periplasm
   ATP [cytosol] + Beta Alaninamide [periplasm] + H2O [cytosol] -> ADP [cytosol] + Beta Alaninamide [cytosol] + H+ [cytosol] + Phosphate [cytosol]
   Genes: (k141_34_103 and k141_34_54 and k141_37_200) or (k141_34_103 and k141_34_54 and k141_37_200 and k141_37_204)

4. Phenylacetaldehyde transport via ABC system  periplasm
   ATP [cytosol] + H2O [cytosol] + Phenylacetaldehyde [periplasm] -> ADP [cytosol] + H+ [cytosol] + Phenylacetaldehyde [cytosol] + Phosphate [cytosol]
   Genes: k141_57_41

5. Phenyl ethylamine transport via ABC system  periplasm
   ATP [cytosol] + H2O [cytosol] + Phenethylamine [periplasm] -> ADP [cytosol] + H+ [cytosol] + Phenethylamine [cytosol] + Phosphate [cytosol]
   Genes: k141_57_41

6. Urea transport via ABC system (periplasm)
   ATP [cytosol] + H2O [cytosol] + Urea [periplasm] -> ADP [cytosol] + H+ [cytosol] + Phosphate [cytosol] + Urea [cytosol]
   Genes: k141_20_69 and k141_20_70 and k141_20_72

Genes: k141_3_145, k141_34_103, k141_34_54, k141_37_200, k141_37_204, k141_57_41, k141_20_69, k141_20_70, k141_20_72